# Microbial metabolism in diverse environments - Sutcliffiella horikoshii (part 1 of 2)
KEGG pathway bhk01120
Organism: Sutcliffiella horikoshii (Prokaryotes > Bacteria > Bacilli > Sutcliffiella)
Genes are placed on KEGG's reference pathway by orthology. The organism may not use every step.
Class: Pathway map

Catechol meta-cleavage, catechol => acetyl-CoA / 4-methylcatechol => propanoyl-CoA (module M00569, complete in this genome):
(1) Catechol <=> 2-Hydroxymuconate semialdehyde. Catechol + Oxygen <=> 2-Hydroxymuconate semialdehyde (R00816, EC 1.13.11.2). Catalysed by catechol 2,3-dioxygenase: B4U37_05595.
(2) 2-Hydroxymuconate semialdehyde <=> 2-Hydroxymuconate. 2-Hydroxymuconate semialdehyde + NAD+ + H2O <=> 2-Hydroxymuconate + NADH + H+ (R02762, EC 1.2.1.85). Catalysed by aminomuconate-semialdehyde/2-hydroxymuconate-6-semialdehyde dehydrogenase: B4U37_13950.
(3) 2-Hydroxymuconate <=> gamma-Oxalocrotonate (R03966, EC 5.3.2.6). Catalysed by 4-oxalocrotonate tautomerase: B4U37_13925, B4U37_20630.
(4) gamma-Oxalocrotonate <=> 2-Hydroxy-2,4-pentadienoate. gamma-Oxalocrotonate <=> 2-Hydroxy-2,4-pentadienoate + CO2 (R02602, EC 4.1.1.77). Catalysed by 2-oxo-3-hexenedioate decarboxylase: B4U37_13930.
(5) 2-Hydroxy-2,4-pentadienoate <=> 4-Hydroxy-2-oxopentanoate. 2-Hydroxy-2,4-pentadienoate + H2O <=> 4-Hydroxy-2-oxopentanoate (R02601, EC 4.2.1.80). Catalysed by 2-keto-4-pentenoate hydratase: B4U37_13945.
(6) 4-Hydroxy-2-oxopentanoate <=> Pyruvate + Acetaldehyde. Acetaldehyde + Pyruvate <=> 4-Hydroxy-2-oxopentanoate (R00750, EC 4.1.3.39). Catalysed by 4-hydroxy 2-oxovalerate aldolase: B4U37_13935.
(7) Acetaldehyde <=> Acetyl-CoA. Acetaldehyde + CoA + NAD+ <=> Acetyl-CoA + NADH + H+ (R00228, EC 1.2.1.10). Catalysed by acetaldehyde/propanal dehydrogenase: B4U37_13940.
(8) New starting compound: 4-Methylcatechol <=> 2-Hydroxy-5-methyl-cis,cis-muconic semialdehyde. 4-Methylcatechol + Oxygen <=> 2-Hydroxy-5-methyl-cis,cis-muconic semialdehyde (R05295, EC 1.13.11.2). Catalysed by catechol 2,3-dioxygenase: B4U37_05595.
(9) 2-Hydroxy-5-methyl-cis,cis-muconic semialdehyde <=> 2-Hydroxy-5-methyl-cis,cis-muconate. 2-Hydroxy-5-methyl-cis,cis-muconic semialdehyde + NAD+ + H2O <=> 2-Hydroxy-5-methyl-cis,cis-muconate + NADH + H+ (R05353, EC 1.2.1.85). Catalysed by aminomuconate-semialdehyde/2-hydroxymuconate-6-semialdehyde dehydrogenase: B4U37_13950.
(10) 2-Hydroxy-5-methyl-cis,cis-muconate <=> 2-Oxo-5-methyl-cis-muconate (R05389, EC 5.3.2.6). Catalysed by 4-oxalocrotonate tautomerase: B4U37_13925, B4U37_20630.
(11) 2-Oxo-5-methyl-cis-muconate <=> 2-Hydroxy-cis-hex-2,4-dienoate. 2-Oxo-5-methyl-cis-muconate <=> 2-Hydroxy-cis-hex-2,4-dienoate + CO2 (R05374, EC 4.1.1.77). Catalysed by 2-oxo-3-hexenedioate decarboxylase: B4U37_13930.
(12) 2-Hydroxy-cis-hex-2,4-dienoate <=> 4-Hydroxy-2-oxohexanoic acid. Reaction R05864. No gene is listed for this step.
(13) 4-Hydroxy-2-oxohexanoic acid <=> Pyruvate + Propanal. Reaction R05298. No gene is listed for this step.
(14) Propanal <=> Propanoyl-CoA. Propanal + NAD+ + CoA <=> Propanoyl-CoA + NADH + H+ (R09097, EC 1.2.1.87). Catalysed by acetaldehyde/propanal dehydrogenase: B4U37_13940.

Pentose phosphate pathway, non-oxidative phase, fructose-6P => ribose-5P (module M00007, complete in this genome):
(1) D-Fructose 6-phosphate + D-Glyceraldehyde 3-phosphate <=> D-Erythrose 4-phosphate + D-Xylulose 5-phosphate (R01067, EC 2.2.1.1). Catalysed by transketolase: B4U37_10480.
(2) D-Erythrose 4-phosphate + D-Fructose 6-phosphate <=> Sedoheptulose 7-phosphate + D-Glyceraldehyde 3-phosphate. Sedoheptulose 7-phosphate + D-Glyceraldehyde 3-phosphate <=> D-Erythrose 4-phosphate + D-Fructose 6-phosphate (R08575, EC 2.2.1.2). Catalysed by transaldolase: B4U37_20510.
(3) Sedoheptulose 7-phosphate + D-Glyceraldehyde 3-phosphate <=> D-Ribose 5-phosphate + D-Xylulose 5-phosphate (R01641, EC 2.2.1.1). Catalysed by transketolase: B4U37_10480.
(4) D-Xylulose 5-phosphate <=> D-Ribulose 5-phosphate. D-Ribulose 5-phosphate <=> D-Xylulose 5-phosphate (R01529, EC 5.1.3.1). Catalysed by ribulose-phosphate 3-epimerase: B4U37_09725.
(5) D-Ribulose 5-phosphate <=> D-Ribose 5-phosphate. D-Ribose 5-phosphate <=> D-Ribulose 5-phosphate (R01056, EC 5.3.1.6). Catalysed by ribose 5-phosphate isomerase B: B4U37_20425, B4U37_21070.

Formaldehyde assimilation, ribulose monophosphate pathway (module M00345, complete in this genome):
(1) D-Ribulose 5-phosphate + Formaldehyde <=> D-arabino-Hex-3-ulose 6-phosphate (R05338, EC 4.1.2.43). Catalysed by 3-hexulose-6-phosphate synthase: B4U37_02010.
(2) D-arabino-Hex-3-ulose 6-phosphate <=> D-Fructose 6-phosphate (R05339, EC 5.3.1.27). Catalysed by 6-phospho-3-hexuloisomerase: B4U37_02005.
(3) D-Fructose 6-phosphate <=> D-Fructose 1,6-bisphosphate. ATP + D-Fructose 6-phosphate <=> ADP + D-Fructose 1,6-bisphosphate (R00756, EC 2.7.1.11). Catalysed by 6-phosphofructokinase 1: B4U37_15095, B4U37_16745.
(4) D-Fructose 1,6-bisphosphate <=> D-Glyceraldehyde 3-phosphate. D-Fructose 1,6-bisphosphate <=> Glycerone phosphate + D-Glyceraldehyde 3-phosphate (R01068, EC 4.1.2.13). Catalysed by fructose-bisphosphate aldolase, class II: B4U37_20515.

Phosphate acetyltransferase-acetate kinase pathway, acetyl-CoA => acetate (module M00579, complete in this genome):
(1) Acetyl-CoA <=> Acetyl phosphate. Acetyl-CoA + Orthophosphate <=> CoA + Acetyl phosphate (R00230, EC 2.3.1.8). Catalysed by phosphate acetyltransferase: B4U37_20665; putative phosphotransacetylase: B4U37_21100.
(2) Acetyl phosphate <=> Acetate. ATP + Acetate <=> ADP + Acetyl phosphate (R00315, EC 2.7.2.1). Catalysed by acetate kinase: B4U37_16845.

Reductive pentose phosphate cycle (Calvin cycle) (module M00165, partly present):
(1) CO2 + D-Ribulose 1,5-bisphosphate <=> 3-Phospho-D-glycerate. Reaction R00024. No gene is listed for this step.
(2) 3-Phospho-D-glycerate <=> 3-Phospho-D-glyceroyl phosphate. ATP + 3-Phospho-D-glycerate <=> ADP + 3-Phospho-D-glyceroyl phosphate (R01512, EC 2.7.2.3). Catalysed by phosphoglycerate kinase: B4U37_18875.
(3) 3-Phospho-D-glyceroyl phosphate <=> D-Glyceraldehyde 3-phosphate. D-Glyceraldehyde 3-phosphate + Orthophosphate + NAD+ <=> 3-Phospho-D-glyceroyl phosphate + NADH + H+ (R01061, EC 1.2.1.12, 1.2.1.59). Catalysed by glyceraldehyde 3-phosphate dehydrogenase (phosphorylating): B4U37_18880; glyceraldehyde-3-phosphate dehydrogenase (NAD(P)+) (phosphorylating): B4U37_16550. Alternatively: D-Glyceraldehyde 3-phosphate + Orthophosphate + NADP+ <=> 3-Phospho-D-glyceroyl phosphate + NADPH + H+ (R01063, EC 1.2.1.59). Catalysed by glyceraldehyde-3-phosphate dehydrogenase (NAD(P)+) (phosphorylating): B4U37_16550.
(4) D-Glyceraldehyde 3-phosphate <=> Glycerone phosphate (R01015, EC 5.3.1.1). Catalysed by triosephosphate isomerase (TIM): B4U37_18870, B4U37_21075.
(5) D-Glyceraldehyde 3-phosphate + Glycerone phosphate <=> D-Fructose 1,6-bisphosphate. Reaction R01068 (B4U37_20515), as in step 4 of module M00345.
(6) D-Fructose 1,6-bisphosphate <=> D-Fructose 6-phosphate. D-Fructose 1,6-bisphosphate + H2O <=> D-Fructose 6-phosphate + Orthophosphate (R00762, EC 3.1.3.11). Catalysed by fructose-1,6-bisphosphatase II: B4U37_20500.
(7) D-Fructose 6-phosphate + D-Glyceraldehyde 3-phosphate <=> D-Erythrose 4-phosphate + D-Xylulose 5-phosphate. Reaction R01067 (B4U37_10480), as in step 1 of module M00007.
(8) D-Erythrose 4-phosphate + Glycerone phosphate <=> Sedoheptulose 1,7-bisphosphate. Sedoheptulose 1,7-bisphosphate <=> Glycerone phosphate + D-Erythrose 4-phosphate (R01829, EC 4.1.2.13). Catalysed by fructose-bisphosphate aldolase, class II: B4U37_20515.
(9) From the product of step 7: D-Erythrose 4-phosphate + D-Fructose 6-phosphate <=> Sedoheptulose 7-phosphate + D-Glyceraldehyde 3-phosphate. Reaction R08575 (B4U37_20510), as in step 2 of module M00007.
(10) From the product of step 8: Sedoheptulose 1,7-bisphosphate <=> Sedoheptulose 7-phosphate. Reaction R01845. No gene is listed for this step.
(11) Sedoheptulose 7-phosphate + D-Glyceraldehyde 3-phosphate <=> D-Ribose 5-phosphate + D-Xylulose 5-phosphate. Reaction R01641 (B4U37_10480), as in step 3 of module M00007.
(12) D-Ribose 5-phosphate <=> D-Ribulose 5-phosphate. Reaction R01056 (B4U37_20425, B4U37_21070), as in step 5 of module M00007.
(13) From the product of step 11: D-Xylulose 5-phosphate <=> D-Ribulose 5-phosphate. Reaction R01529 (B4U37_09725), as in step 4 of module M00007.
(14) D-Ribulose 5-phosphate <=> D-Ribulose 1,5-bisphosphate. Reaction R01523. No gene is listed for this step.

Pentose phosphate pathway (Pentose phosphate cycle) (module M00004, partly present):
(1) beta-D-Glucose 6-phosphate <=> D-Glucono-1,5-lactone 6-phosphate. beta-D-Glucose 6-phosphate + NADP+ <=> D-Glucono-1,5-lactone 6-phosphate + NADPH + H+ (R02736, EC 1.1.1.363, 1.1.1.49). Catalysed by glucose-6-phosphate 1-dehydrogenase: B4U37_02015, B4U37_20720. Alternatively: beta-D-Glucose 6-phosphate + NAD+ <=> D-Glucono-1,5-lactone 6-phosphate + NADH + H+ (R10907, EC 1.1.1.363). Catalysed by glucose-6-phosphate 1-dehydrogenase: B4U37_02015, B4U37_20720.
(2) D-Glucono-1,5-lactone 6-phosphate <=> 6-Phospho-D-gluconate. Reaction R02035. No gene is listed for this step.
(3) 6-Phospho-D-gluconate <=> D-Ribulose 5-phosphate. 6-Phospho-D-gluconate + NADP+ <=> D-Ribulose 5-phosphate + CO2 + NADPH + H+ (R01528, EC 1.1.1.44). Catalysed by 6-phosphogluconate dehydrogenase: B4U37_02020, B4U37_19085, B4U37_20730. Alternatively: 6-Phospho-D-gluconate + NAD+ <=> D-Ribulose 5-phosphate + CO2 + NADH + H+ (R10221, EC 1.1.1.343). Catalysed by 6-phosphogluconate dehydrogenase: B4U37_02020, B4U37_19085, B4U37_20730.
(4) D-Ribulose 5-phosphate <=> D-Xylulose 5-phosphate. Reaction R01529 (B4U37_09725), as in step 4 of module M00007.
(5) From the product of step 3: D-Ribulose 5-phosphate <=> D-Ribose 5-phosphate. Reaction R01056 (B4U37_20425, B4U37_21070), as in step 5 of module M00007.
(6) D-Ribose 5-phosphate + D-Xylulose 5-phosphate <=> Sedoheptulose 7-phosphate + D-Glyceraldehyde 3-phosphate. Reaction R01641 (B4U37_10480), as in step 3 of module M00007.
(7) Sedoheptulose 7-phosphate + D-Glyceraldehyde 3-phosphate <=> D-Erythrose 4-phosphate + D-Fructose 6-phosphate. Reaction R08575 (B4U37_20510), as in step 2 of module M00007.
(8) D-Erythrose 4-phosphate + D-Xylulose 5-phosphate <=> D-Fructose 6-phosphate + D-Glyceraldehyde 3-phosphate. Reaction R01067 (B4U37_10480), as in step 1 of module M00007.
(9) D-Fructose 6-phosphate <=> alpha-D-Glucose 6-phosphate. alpha-D-Glucose 6-phosphate <=> D-Fructose 6-phosphate (R13199, EC 5.3.1.9). Catalysed by glucose-6-phosphate isomerase: B4U37_17980.
(10) alpha-D-Glucose 6-phosphate <=> beta-D-Glucose 6-phosphate (R02739, EC 5.3.1.9). Catalysed by glucose-6-phosphate isomerase: B4U37_17980.

Reductive citrate cycle (Arnon-Buchanan cycle) (module M00173, partly present):
(1) Acetyl-CoA <=> Pyruvate. 2 Reduced ferredoxin + Acetyl-CoA + CO2 + 2 H+ <=> 2 Oxidized ferredoxin + Pyruvate + CoA (R01196, EC 1.2.7.11). Catalysed by 2-oxoglutarate/2-oxoacid ferredoxin oxidoreductase subunit beta: B4U37_10345.
(2) Pyruvate <=> Phosphoenolpyruvate. Reaction R00199 or R00206. No gene is listed for this step.
(3) Phosphoenolpyruvate <=> Oxaloacetate. Reaction R00345. No gene is listed for this step.
- Alternative to steps 2-3: Pyruvate <=> Oxaloacetate. ATP + Pyruvate + HCO3- <=> ADP + Orthophosphate + Oxaloacetate (R00344, EC 6.4.1.1). Catalysed by pyruvate carboxylase: B4U37_09210.
(4) Oxaloacetate <=> (S)-Malate. (S)-Malate + NAD+ <=> Oxaloacetate + NADH + H+ (R00342, EC 1.1.1.37). Catalysed by malate dehydrogenase: B4U37_16605.
(5) (S)-Malate <=> Fumarate. (S)-Malate <=> Fumarate + H2O (R01082, EC 4.2.1.2). Catalysed by fumarate hydratase, class I: B4U37_04475.
(6) Fumarate <=> Succinate. Quinone + Succinate <=> Hydroquinone + Fumarate (R02164, EC 1.3.5.1). Catalysed by succinate dehydrogenase flavoprotein subunit: B4U37_16285; succinate dehydrogenase iron-sulfur subunit: B4U37_16280; succinate dehydrogenase cytochrome b subunit: B4U37_16290.
(7) Succinate <=> Succinyl-CoA. ATP + Succinate + CoA <=> ADP + Orthophosphate + Succinyl-CoA (R00405, EC 6.2.1.5). Catalysed by succinyl-CoA synthetase alpha subunit: B4U37_09895; succinyl-CoA synthetase beta subunit: B4U37_09890.
(8) Succinyl-CoA <=> 2-Oxoglutarate. 2 Reduced ferredoxin + Succinyl-CoA + CO2 + 2 H+ <=> 2 Oxidized ferredoxin + 2-Oxoglutarate + CoA (R01197, EC 1.2.7.11, 1.2.7.3). Catalysed by 2-oxoglutarate/2-oxoacid ferredoxin oxidoreductase subunit beta: B4U37_10345.
(9) 2-Oxoglutarate <=> Isocitrate. Isocitrate + NADP+ <=> 2-Oxoglutarate + CO2 + NADPH + H+ (R00267, EC 1.1.1.42). Catalysed by isocitrate dehydrogenase: B4U37_16610.
(10) Isocitrate <=> cis-Aconitate. Isocitrate <=> cis-Aconitate + H2O (R01900, EC 4.2.1.3). Catalysed by aconitate hydratase: B4U37_10675.
(11) cis-Aconitate <=> Citrate. Citrate <=> cis-Aconitate + H2O (R01325, EC 4.2.1.3). Catalysed by aconitate hydratase: B4U37_10675.
(12) Citrate <=> (3S)-Citryl-CoA. Reaction R01322. No gene is listed for this step.
(13) (3S)-Citryl-CoA <=> Oxaloacetate + Acetyl-CoA. Reaction R00354. No gene is listed for this step.

Phenylacetate degradation, phenylaxetate => acetyl-CoA/succinyl-CoA (module M00878, partly present):
(1) Phenylacetic acid <=> Phenylacetyl-CoA. ATP + Phenylacetic acid + CoA <=> AMP + Diphosphate + Phenylacetyl-CoA (R02539, EC 6.2.1.30). Catalysed by phenylacetate-CoA ligase: B4U37_11815.
(2) Phenylacetyl-CoA <=> 2-(1,2-Epoxy-1,2-dihydrophenyl)acetyl-CoA. Phenylacetyl-CoA + Oxygen + NADPH + H+ <=> 2-(1,2-Epoxy-1,2-dihydrophenyl)acetyl-CoA + H2O + NADP+ (R09838, EC 1.14.13.149). Catalysed by ring-1,2-phenylacetyl-CoA epoxidase subunit PaaA: B4U37_11810; ring-1,2-phenylacetyl-CoA epoxidase subunit PaaB: B4U37_11805; ring-1,2-phenylacetyl-CoA epoxidase subunit PaaC: B4U37_11800; ring-1,2-phenylacetyl-CoA epoxidase subunit PaaD: B4U37_11795.
(3) 2-(1,2-Epoxy-1,2-dihydrophenyl)acetyl-CoA <=> 2-Oxepin-2(3H)-ylideneacetyl-CoA (R09837, EC 5.3.3.18). Catalysed by 2-(1,2-epoxy-1,2-dihydrophenyl)acetyl-CoA isomerase: B4U37_11780.
(4) 2-Oxepin-2(3H)-ylideneacetyl-CoA <=> 3-Oxo-5,6-dehydrosuberyl-CoA semialdehyde. Reaction R09836. No gene is listed for this step.
(5) 3-Oxo-5,6-dehydrosuberyl-CoA semialdehyde <=> 3-Oxo-5,6-dehydrosuberyl-CoA. Reaction R09820. No gene is listed for this step.
(6) 3-Oxo-5,6-dehydrosuberyl-CoA <=> 5-Carboxy-2-pentenoyl-CoA. 3-Oxo-5,6-dehydrosuberyl-CoA + CoA <=> 5-Carboxy-2-pentenoyl-CoA + Acetyl-CoA (R09839, EC 2.3.1.223). Catalysed by 2-(1,2-epoxy-1,2-dihydrophenyl)acetyl-CoA isomerase: B4U37_11780.
(7) 5-Carboxy-2-pentenoyl-CoA <=> (3S)-3-Hydroxyadipyl-CoA. 5-Carboxy-2-pentenoyl-CoA + H2O <=> (3S)-3-Hydroxyadipyl-CoA (R06942, EC 4.2.1.17). Catalysed by enoyl-CoA hydratase: B4U37_11785.
(8) (3S)-3-Hydroxyadipyl-CoA <=> 3-Oxoadipyl-CoA. (3S)-3-Hydroxyadipyl-CoA + NAD+ <=> 3-Oxoadipyl-CoA + NADH + H+ (R06941, EC 1.1.1.157). Catalysed by 3-hydroxybutyryl-CoA dehydrogenase: B4U37_11770, B4U37_20570.
(9) 3-Oxoadipyl-CoA <=> Succinyl-CoA. Succinyl-CoA + Acetyl-CoA <=> CoA + 3-Oxoadipyl-CoA (R00829, EC 2.3.1.16). Catalysed by acetyl-CoA acyltransferase: B4U37_08505, B4U37_18585.

Assimilatory sulfate reduction, sulfate => H2S (module M00176, partly present):
(1) Sulfate <=> Adenylyl sulfate. ATP + Sulfate <=> Diphosphate + Adenylyl sulfate (R00529, EC 2.7.7.4). Catalysed by sulfate adenylyltransferase: B4U37_02465.
(2) Adenylyl sulfate <=> 3'-Phosphoadenylyl sulfate. ATP + Adenylyl sulfate <=> ADP + 3'-Phosphoadenylyl sulfate (R00509, EC 2.7.1.25). Catalysed by adenylylsulfate kinase: B4U37_02470.
(3) 3'-Phosphoadenylyl sulfate <=> Sulfite. Thioredoxin + 3'-Phosphoadenylyl sulfate <=> Thioredoxin disulfide + Sulfite + Adenosine 3',5'-bisphosphate (R02021, EC 1.8.4.8). Catalysed by phosphoadenosine phosphosulfate reductase: B4U37_02455.
(4) Sulfite <=> Hydrogen sulfide. Reaction R00858 or R00859. No gene is listed for this step.

Further reactions:
- Acetyl-CoA <=> Malonyl-CoA. ATP + Acetyl-CoA + HCO3- <=> ADP + Orthophosphate + Malonyl-CoA (R00742, EC 6.4.1.2). Catalysed by acetyl-CoA carboxylase, biotin carboxylase subunit: B4U37_09410, B4U37_14185; acetyl-CoA carboxylase carboxyl transferase subunit alpha: B4U37_16750; acetyl-CoA carboxylase carboxyl transferase subunit beta: B4U37_16755; acetyl-CoA carboxylase biotin carboxyl carrier protein: B4U37_09415, B4U37_14190.
- 3-Hydroxypropionyl-CoA <=> Propenoyl-CoA. 3-Hydroxypropionyl-CoA <=> Propenoyl-CoA + H2O (R03045, EC 4.2.1.17). Catalysed by enoyl-CoA hydratase: B4U37_11785.
- Propanoyl-CoA <=> (S)-Methylmalonyl-CoA. ATP + Propanoyl-CoA + HCO3- <=> ADP + Orthophosphate + (S)-Methylmalonyl-CoA (R01859, EC 6.4.1.3). Catalysed by propionyl-CoA carboxylase beta subunit: B4U37_13890.
- (S)-Methylmalonyl-CoA <=> (R)-Methylmalonyl-CoA. (R)-Methylmalonyl-CoA <=> (S)-Methylmalonyl-CoA (R02765, EC 5.1.99.1). Catalysed by methylmalonyl-CoA/ethylmalonyl-CoA epimerase: B4U37_13895.
- (R)-Methylmalonyl-CoA <=> Succinyl-CoA (R00833, EC 5.4.99.2). Catalysed by methylmalonyl-CoA mutase: B4U37_14050, B4U37_14055.
- Crotonoyl-CoA <=> (S)-3-Hydroxybutanoyl-CoA. (S)-3-Hydroxybutanoyl-CoA <=> Crotonoyl-CoA + H2O (R03026, EC 4.2.1.17). Catalysed by enoyl-CoA hydratase: B4U37_11785; enoyl-CoA hydratase: B4U37_16335.
- (S)-3-Hydroxybutanoyl-CoA <=> Acetoacetyl-CoA. (S)-3-Hydroxybutanoyl-CoA + NAD+ <=> Acetoacetyl-CoA + NADH + H+ (R01975, EC 1.1.1.35). Catalysed by 3-hydroxyacyl-CoA dehydrogenase: B4U37_18590.
- Acetoacetyl-CoA <=> Acetyl-CoA. 2 Acetyl-CoA <=> CoA + Acetoacetyl-CoA (R00238, EC 2.3.1.16, 2.3.1.9). Catalysed by acetyl-CoA C-acetyltransferase: B4U37_13430, B4U37_20575; acetyl-CoA acyltransferase: B4U37_08505, B4U37_18585.
- (R)-3-Hydroxybutanoyl-CoA <=> Crotonoyl-CoA. (R)-3-Hydroxybutanoyl-CoA <=> Crotonoyl-CoA + H2O (R03027, EC 4.2.1.55). Catalysed by 3-hydroxybutyryl-CoA dehydratase: B4U37_16600.
- (2S)-Ethylmalonyl-CoA <=> (2R)-Ethylmalonyl-CoA (R09979, EC 5.1.99.1). Catalysed by methylmalonyl-CoA/ethylmalonyl-CoA epimerase: B4U37_13895.
- Oxaloacetate + Acetyl-CoA <=> Citrate. Citrate + CoA <=> Acetyl-CoA + H2O + Oxaloacetate (R00351, EC 2.3.3.1, 2.3.3.5). Catalysed by citrate synthase: B4U37_11250, B4U37_16615.
- Isocitrate <=> Oxalosuccinate. Isocitrate + NADP+ <=> Oxalosuccinate + NADPH + H+ (R01899, EC 1.1.1.42). Catalysed by isocitrate dehydrogenase: B4U37_16610.
- Oxalosuccinate <=> 2-Oxoglutarate. Oxalosuccinate <=> 2-Oxoglutarate + CO2 (R00268, EC 1.1.1.42). Catalysed by isocitrate dehydrogenase: B4U37_16610.
- 2-Oxoglutarate <=> L-Glutamate. L-Glutamate + NADP+ + H2O <=> 2-Oxoglutarate + Ammonia + NADPH + H+ (R00248, EC 1.4.1.13, 1.4.1.3). Catalysed by glutamate dehydrogenase (NAD(P)+): B4U37_19745; glutamate synthase (NADPH) large chain: B4U37_05250.
- 5-Oxopentanoate <=> Glutarate. 5-Oxopentanoate + NAD+ + H2O <=> Glutarate + NADH + H+ (R02401, EC 1.2.1.20). Catalysed by succinate-semialdehyde dehydrogenase / glutarate-semialdehyde dehydrogenase: gabD (B4U37_11630).
- L-Lysine <=> D-Lysine (R00460, EC 5.1.1.10). Catalysed by amino-acid racemase: B4U37_03345.
- Glycine <=> L-Serine. 5,10-Methylenetetrahydrofolate + Glycine + H2O <=> Tetrahydrofolate + L-Serine (R00945, EC 2.1.2.1). Catalysed by glycine hydroxymethyltransferase: B4U37_20415.
- Hydroxypyruvate <=> D-Glycerate. D-Glycerate + NAD+ <=> Hydroxypyruvate + NADH + H+ (R01388, EC 1.1.1.26). Catalysed by glyoxylate reductase: B4U37_18350.
- 2-Phospho-D-glycerate <=> Phosphoenolpyruvate. 2-Phospho-D-glycerate <=> Phosphoenolpyruvate + H2O (R00658, EC 4.2.1.11). Catalysed by enolase 1/2/3: B4U37_18860.
- Acetate <=> Acetyl-CoA. ATP + Acetate + CoA <=> AMP + Diphosphate + Acetyl-CoA (R00235, EC 6.2.1.1). Catalysed by acetyl-CoA synthetase: B4U37_16890, B4U37_16985.
- Formate + Tetrahydrofolate <=> 10-Formyltetrahydrofolate. Tetrahydrofolate + Formate + ATP <=> ADP + Orthophosphate + 10-Formyltetrahydrofolate (R00943, EC 6.3.4.3). Catalysed by formate--tetrahydrofolate ligase: B4U37_12300.
- 10-Formyltetrahydrofolate <=> 5,10-Methenyltetrahydrofolate. 5,10-Methenyltetrahydrofolate + H2O <=> 10-Formyltetrahydrofolate + H+ (R01655, EC 3.5.4.9). Catalysed by methylenetetrahydrofolate dehydrogenase (NADP+) / methenyltetrahydrofolate cyclohydrolase: B4U37_14170.
- 5,10-Methenyltetrahydrofolate <=> 5,10-Methylenetetrahydrofolate. 5,10-Methylenetetrahydrofolate + NADP+ <=> 5,10-Methenyltetrahydrofolate + NADPH (R01220, EC 1.5.1.5). Catalysed by methylenetetrahydrofolate dehydrogenase (NADP+) / methenyltetrahydrofolate cyclohydrolase: B4U37_14170.
- 5,10-Methylenetetrahydrofolate <=> 5-Methyltetrahydrofolate. 5-Methyltetrahydrofolate + NAD+ <=> 5,10-Methylenetetrahydrofolate + NADH + H+ (R07168, EC 1.5.1.54). Catalysed by methionine synthase / methylenetetrahydrofolate reductase (NADH): B4U37_01235.
- (2R)-3-Sulfolactate <=> 3-Sulfopyruvate. (2R)-3-Sulfolactate + NAD+ <=> 3-Sulfopyruvate + NADH + H+ (R07136, EC 1.1.1.37). Catalysed by malate dehydrogenase: B4U37_16605.
- L-Aspartate <=> 4-Phospho-L-aspartate. ATP + L-Aspartate <=> ADP + 4-Phospho-L-aspartate (R00480, EC 2.7.2.4). Catalysed by aspartate kinase: B4U37_10230, B4U37_16305.
- 4-Phospho-L-aspartate <=> L-Aspartate 4-semialdehyde. L-Aspartate 4-semialdehyde + Orthophosphate + NADP+ <=> 4-Phospho-L-aspartate + NADPH + H+ (R02291, EC 1.2.1.11). Catalysed by aspartate-semialdehyde dehydrogenase: B4U37_10225.
- 3-Oxopropanoate <=> Acetyl-CoA. 3-Oxopropanoate + CoA + NAD+ <=> Acetyl-CoA + CO2 + NADH + H+ (R00705, EC 1.2.1.18, 1.2.1.27). Catalysed by malonate-semialdehyde dehydrogenase (acetylating) / methylmalonate-semialdehyde dehydrogenase: B4U37_15640.
- 3-Oxopropanoate <=> Acetyl-CoA. 3-Oxopropanoate + CoA + NADP+ <=> Acetyl-CoA + CO2 + NADPH + H+ (R00706, EC 1.2.1.18). Catalysed by malonate-semialdehyde dehydrogenase (acetylating) / methylmalonate-semialdehyde dehydrogenase: B4U37_15640.
